A KEGG organism pathway
Organism: Moraxella catarrhalis BBH18 (Prokaryotes > Bacteria > other Gammaproteobacteria > Moraxella)
Projected from a reference pathway through KEGG orthologs, so not all of it need apply to this organism.

[Reactions]
Succinate semialdehyde => Succinate. Succinate semialdehyde + NAD+ + H2O <=> Succinate + NADH + H+ (R00713, EC 1.2.1.16). Catalysed by succinate-semialdehyde dehydrogenase / glutarate-semialdehyde dehydrogenase: msp75 (MCR_0787).
Succinate semialdehyde => Succinate. Succinate semialdehyde + NADP+ + H2O <=> Succinate + NADPH + H+ (R00714, EC 1.2.1.16, 1.2.1.79). Catalysed by succinate-semialdehyde dehydrogenase / glutarate-semialdehyde dehydrogenase: msp75.
L-Glutamate <=> Ammonia + 2-Oxoglutarate. L-Glutamate + NADP+ + H2O <=> 2-Oxoglutarate + Ammonia + NADPH + H+ (R00248, EC 1.4.1.4). Catalysed by glutamate dehydrogenase (NADP+): gdhA (MCR_0442).
L-Glutamate => L-Glutamine. ATP + L-Glutamate + Ammonia <=> ADP + Orthophosphate + L-Glutamine (R00253, EC 6.3.1.2). Catalysed by glutamine synthetase: glnA (MCR_1090).
L-Glutamine => Ammonia + L-Glutamate. L-Glutamine + H2O <=> L-Glutamate + Ammonia (R00256, EC 6.3.5.5). Catalysed by carbamoyl-phosphate synthase large subunit: carB (MCR_1119); carbamoyl-phosphate synthase small subunit: carA (MCR_1126).
L-Glutamine => Carbamoyl phosphate. 2 ATP + L-Glutamine + HCO3- + H2O <=> 2 ADP + Orthophosphate + L-Glutamate + Carbamoyl phosphate (R00575, EC 6.3.5.5). Catalysed by carbamoyl-phosphate synthase large subunit: carB; carbamoyl-phosphate synthase small subunit: carA.
L-Glutamine => D-Glucosamine 6-phosphate. L-Glutamine + D-Fructose 6-phosphate <=> L-Glutamate + D-Glucosamine 6-phosphate (R00768, EC 2.6.1.16). Catalysed by glutamine---fructose-6-phosphate transaminase (isomerizing): glmS (MCR_1798).
L-Glutamine => 5-Phosphoribosylamine. 5-Phosphoribosylamine + Diphosphate + L-Glutamate <=> L-Glutamine + 5-Phospho-alpha-D-ribose 1-diphosphate + H2O (R01072, EC 2.4.2.14). Catalysed by amidophosphoribosyltransferase: purF (MCR_0925).
(S)-1-Pyrroline-5-carboxylate <=> L-Glutamate. (S)-1-Pyrroline-5-carboxylate + NAD+ + 2 H2O <=> L-Glutamate + NADH + H+ (R00707, EC 1.2.1.88). Catalysed by RHH-type transcriptional regulator, proline utilization regulon repressor / proline dehydrogenase / delta 1-pyrroline-5-carboxylate dehydrogenase: MCR_0915.
(S)-1-Pyrroline-5-carboxylate <=> L-Glutamate. (S)-1-Pyrroline-5-carboxylate + NADP+ + 2 H2O <=> L-Glutamate + NADPH + H+ (R00708, EC 1.2.1.88). Catalysed by RHH-type transcriptional regulator, proline utilization regulon repressor / proline dehydrogenase / delta 1-pyrroline-5-carboxylate dehydrogenase: MCR_0915.
L-Alanine <=> Pyruvate. L-Alanine + 2-Oxoglutarate <=> Pyruvate + L-Glutamate (R00258, EC 2.6.1.2). Catalysed by alanine-synthesizing transaminase: MCR_1128.
L-Aspartate => Oxaloacetate. L-Aspartate + H2O + Oxygen <=> Oxaloacetate + Ammonia + Hydrogen peroxide (R00357, EC 1.4.3.16). Catalysed by L-aspartate oxidase: nadB (MCR_0795).
L-Asparagine => L-Aspartate. L-Asparagine + H2O <=> L-Aspartate + Ammonia (R00485, EC 3.5.1.1). Catalysed by L-asparaginase: MCR_1242.
L-Aspartate => N6-(1,2-Dicarboxyethyl)-AMP. GTP + IMP + L-Aspartate <=> GDP + Orthophosphate + N6-(1,2-Dicarboxyethyl)-AMP (R01135, EC 6.3.4.4). Catalysed by adenylosuccinate synthase: purA (MCR_0807).
N6-(1,2-Dicarboxyethyl)-AMP => Fumarate. N6-(1,2-Dicarboxyethyl)-AMP <=> Fumarate + AMP (R01083, EC 4.3.2.2). Catalysed by adenylosuccinate lyase: purB (MCR_0594).
L-Aspartate => N-Carbamoyl-L-aspartate. Carbamoyl phosphate + L-Aspartate <=> Orthophosphate + N-Carbamoyl-L-aspartate (R01397, EC 2.1.3.2). Catalysed by aspartate carbamoyltransferase catalytic subunit: pyrB (MCR_0404).
L-Aspartate => N-(L-Arginino)succinate. ATP + L-Citrulline + L-Aspartate <=> AMP + Diphosphate + N-(L-Arginino)succinate (R01954, EC 6.3.4.5). Catalysed by argininosuccinate synthase: argG (MCR_1330).
N-(L-Arginino)succinate => Fumarate. N-(L-Arginino)succinate <=> Fumarate + L-Arginine (R01086, EC 4.3.2.1). Catalysed by argininosuccinate lyase: argH (MCR_0017).

This pathway is Alanine, aspartate and glutamate metabolism - Moraxella catarrhalis BBH18.
KEGG pathway mct00250
Class: Metabolism > Amino acid metabolism
